Organism: Bos taurus
Category: Metabolic

Summary
A triglyceride (TG, triacylglycerol, TAG, or triacylglyceride) is an ester derived from glycerol and three fatty acids. Triglycerides are the main constituents of body fat in humans and other animals, as well as vegetable fat. They are also present in the blood to enable the bidirectional transference of adipose fat and blood glucose from the liver, and are a major component of human skin oils (Wikipedia). De novo biosynthesis of triglycerides is also known as the phosphatidic acid pathway, and it is mainly associated with the liver and adipose tissue. All membrane-localized enzymes are coloured dark green in the image. First, dihydroxyacetone phosphate (or glycerone phosphate) from glycolysis is used by the cytosolic enzyme glycerol-3-phosphate dehydrogenase [NAD(+)] to synthesize sn-glycerol 3-phosphate. Second, the mitochondrial outer membrane enzyme glycerol-3-phosphate acyltransferase esterifies an acyl-group to the sn-1 position of sn-glycerol 3-phosphate to form 1-acyl-sn-glycerol 3-phosphate (lysophosphatidic acid or LPA). The next three steps are localized to the endoplasmic reticulum membrane. The enzyme 1-acyl-sn-glycerol-3-phosphate acyltransferase converts LPA into phosphatidic acid (1,2-diacyl-sn-glycerol 3-phosphate) by esterifying an acyl-group to the sn-2 position of the glycerol backbone. Next, magnesium-dependent phosphatidate phosphatase catalyzes the conversion of phosphatidic acid into diacylglycerol. Last, the enzyme diacylglycerol O-acyltransferase synthesizes triacylglycerol from diacylglycerol and a fatty acyl-CoA.

Steps
1. NADH + Dihydroxyacetone phosphate + Hydrogen Ion => NAD + Glycerol 3-phosphate; catalyst: Glycerol-3-phosphate dehydrogenase [NAD(+)], cytoplasmic (GPD1)
2. Heneicosanoyl-CoA + Glycerol 3-phosphate => Coenzyme A + LPA(21:0/0:0); catalyst: Dihydroxyacetone phosphate acyltransferase (GNPAT)
3. Transport: LPA(21:0/0:0) [Mitochondrial Outer Membrane] => LPA(21:0/0:0) [Endoplasmic Reticulum Membrane]
4. Heptadecanoyl-CoA + LPA(21:0/0:0) => Coenzyme A + PA(21:0/17:0); catalyst: 1-acyl-sn-glycerol-3-phosphate acyltransferase alpha (AGPAT1)
5. PA(21:0/17:0) + Water => DG(21:0/17:0/0:0) + Phosphate; catalyst: Lipin 1 (LPIN1)
6. DG(21:0/17:0/0:0) + Isooctadecanoyl-CoA => Coenzyme A + TG(21:0/17:0/i-18:0); catalyst: Diacylglycerol O-acyltransferase 1 (DGAT1)

Linked pathways
Glycolysis via Dihydroxyacetone phosphate

Proteins
Glycerol-3-phosphate dehydrogenase [NAD(+)], cytoplasmic (GPD1, Q5EA88); Dihydroxyacetone phosphate acyltransferase (GNPAT, A4IF87); Lipin 1 (LPIN1, E1BPE8); Diacylglycerol O-acyltransferase 1 (DGAT1, Q8MK44); 1-acyl-sn-glycerol-3-phosphate acyltransferase alpha (AGPAT1, Q95JH2)

Metabolites
Coenzyme A; DG(21:0/17:0/0:0); Dihydroxyacetone phosphate; Glycerol 3-phosphate; Heneicosanoyl-CoA; Heptadecanoyl-CoA; Hydrogen Ion; Isooctadecanoyl-CoA; LPA(21:0/0:0); NAD; NADH; PA(21:0/17:0); Phosphate; TG(21:0/17:0/i-18:0); Water

Pathway: De Novo Triacylglycerol Biosynthesis TG(21:0/17:0/i-18:0) (SMP0109533, PW110576)